Cardiolipin Biosynthesis CL(18:1(9Z)/18:4(6Z,9Z,12Z,15Z)/18:0/18:2(9Z,12Z)) (SMP0292433)

Organism: Mus musculus
Category: Metabolite Pathway / Metabolic

Description
Cardiolipin (CL) is an important component of the inner mitochondrial membrane where it constitutes about 20% of the total lipid composition. It is essential for the optimal function of numerous enzymes that are involved in mitochondrial energy metabolism (Wikipedia). Cardiolipin biosynthesis occurs mainly in the mitochondria, but there also exists an alternative synthesis route for CDP-diacylglycerol that takes place in the endoplasmic reticulum. This second route may supplement this pathway. All membrane-localized enzymes are coloured dark green in the image. First, dihydroxyacetone phosphate (or glycerone phosphate) from glycolysis is used by the cytosolic enzyme glycerol-3-phosphate dehydrogenase [NAD(+)] to synthesize sn-glycerol 3-phosphate. Second, the mitochondrial outer membrane enzyme glycerol-3-phosphate acyltransferase esterifies an acyl-group to the sn-1 position of sn-glycerol 3-phosphate to form 1-acyl-sn-glycerol 3-phosphate (lysophosphatidic acid or LPA). Third, the enzyme 1-acyl-sn-glycerol-3-phosphate acyltransferase converts LPA into phosphatidic acid (PA or 1,2-diacyl-sn-glycerol 3-phosphate) by esterifying an acyl-group to the sn-2 position of the glycerol backbone. PA is then transferred to the inner mitochondrial membrane to continue cardiolipin synthesis. Fourth, magnesium-dependent phosphatidate cytidylyltransferase catalyzes the conversion of PA into CDP-diacylglycerol. Fifth, CDP-diacylglycerol--glycerol-3-phosphate 3-phosphatidyltransferase synthesizes phosphatidylglycerophosphate (PGP). Sixth, phosphatidylglycerophosphatase and protein-tyrosine phosphatase dephosphorylates PGP to form phosphatidylglycerol (PG). Last, cardiolipin synthase catalyzes the synthesis of cardiolipin by transferring a phosphatidyl group from a second CDP-diacylglycerol to PG. It requires a divalent metal cation cofactor.

References
PMID 3027100, PMID 3755721, PMID 3015943, PMID 1721057, PMID 16682971, PMID 16141072